# D-Arabinose Degradation I (SMP0353845, PW359639)

Organism: Escherichia coli HS
Category: Metabolite Pathway / Metabolic
Propagated by homology from SMP0002052

## Description
Wild-Type E.coli K-12 can not directly use D-arabinose as a sole source of carbon and energy; hence, E.coli uses the enzymes of the fucose degradation pathway to degrade D-arabinose for further utilization. D-arabinose can be metabolized to form dihydroxy-acetone phosphate for entering the central metabolism. Glycolaldehyde can be further catalyzed to form glycolic acid by lactaldehyde dehydrogenase.

## References
PMID 9367760, PMID 2664711, PMID 9278503, PMID 16738553, PMID 2553671, PMID 1917845, PMID 9097039